Unconfirmed_Organism:_Genus_species_SEED_model (diCenzo-GC/M14_genome_analyses): Lysine biosynthesis
Organism: an organism or community that the file does not name
11 reactions and 12 genes.
The model file names no subsystems; reactions are grouped by the subsystem or pathway that their identifiers have in BiGG, VMH, KEGG or MetaCyc, so a group may be only a fragment of its pathway.

1. L-2-Aminoadipate:2-oxoglutarate aminotransferase, EC 2.6.1.39
   2-Oxoglutarate + L-2-Aminoadipate ⇌ L-Glutamate + 2-Oxoadipate  (cytosol_0)
   Genes: BLJAPNOD_02272

2. N6-Acetyl-LL-2,6-diaminoheptanedioate amidohydrolase, EC 3.5.1.47
   H2O + N-acetyl-LL-2,6-diaminopimelate ⇌ Acetate + LL-2,6-Diaminopimelate  (cytosol_0)
   Genes: BLJAPNOD_05985 or BLJAPNOD_01369

3. LL-2,6-Diaminoheptanedioate 2-epimerase, EC 5.1.1.7
   LL-2,6-Diaminopimelate ⇌ meso-2,6-Diaminopimelate  (cytosol_0)
   Genes: BLJAPNOD_00762 or CDS_749

4. UDP N acetylmuramoyl L alanyl D glutamate L meso 2 6 diaminoheptanedioate gamma ligase ADP forming, EC 6.3.2.13
   ATP + meso-2,6-Diaminopimelate + UDP-N-acetylmuramoyl-L-alanyl-D-glutamate → ADP + Phosphate + H+ + UDP-N-acetylmuramoyl-L-alanyl-D-gamma-glutamyl-meso-2-6-diaminopimelate  (cytosol_0)
   Genes: BLJAPNOD_02084

5. UDP N acetylmuramoyl L alanyl D glutamyl meso 2 6 diaminoheptanedioate D alanyl D alanine ligaseADP forming, EC 6.3.2.10, 6.3.2.15
   Ala-Ala + ATP + UDP-N-acetylmuramoyl-L-alanyl-D-gamma-glutamyl-meso-2-6-diaminopimelate → ADP + Phosphate + UDP-N-acetylmuramoyl-L-alanyl-D-glutamyl-6-carboxy-L-lysyl-D-alanyl- D-alanine + H+  (cytosol_0)
   Genes: unknown gene

6. meso 2 6 diaminoheptanedioate carboxy lyase L lysine forming, EC 4.1.1.20
   H+ + meso-2,6-Diaminopimelate → CO2 + L-Lysine  (cytosol_0)
   Genes: BLJAPNOD_01406 or CDS_1377

7. N-Succinyl-LL-2,6-diaminoheptanedioate amidohydrolase, EC 3.5.1.18
   H2O + N-Succinyl-L-2,6-diaminopimelate ⇌ Succinate + LL-2,6-Diaminopimelate  (cytosol_0)
   Genes: BLJAPNOD_00189

8. rxn03012, EC 3.5.99.-
   L-2-Amino-6-oxopimelate → H2O + H+ + tetrahydrodipicolinate  (cytosol_0)
   Genes: unknown gene

9. 2-Hydroxybutane-1,2,4-tricarboxylate hydro-lyase, EC 4.2.1.114
   Homocitrate ⇌ H2O + cis-Homoaconitate  (cytosol_0)
   Genes: CDS_5716

10. Succinyl CoA 2 3 4 5 tetrahydropyridine 2 6 dicarboxylate N succinyltransferase, EC 2.3.1.117
   CoA + N-Succinyl-L-2-amino-6-oxopimelate → H2O + Succinyl-CoA + tetrahydrodipicolinate  (cytosol_0)
   Genes: (BLJAPNOD_00180 or CDS_174) or (BLJAPNOD_00180 or CDS_174)

11. 2,3,4,5-Tetrahydrodipicolinate:NADP+ oxidoreductase, EC 1.3.1.26
   Dihydrodipicolinate + H+ + NADPH → tetrahydrodipicolinate + NADP  (cytosol_0)
   Genes: unknown gene